One subsystem of meoh_v2_KBase_model (marichards/methanococcus), a genome-scale metabolic model of an organism or community that the file does not name: 4 reactions and 1 gene.
The model file names no subsystems; reactions are grouped by the subsystem or pathway that their identifiers have in BiGG, VMH, KEGG or MetaCyc, so a group may be only a fragment of its pathway.

reaction | equation | compartment | EC | gene rule | PMID
Propinol adenylate:CoA ligase (AMP-forming) | CoA + Propionyladenylate -> AMP + Propionyl-CoA | cytosol_0 | 6.2.1.1, 6.2.1.17 | kb|g.575.peg.148 | -
Propanoate:CoA ligase (ADP-forming) | Propionate + CoA + ATP <-> Propionyl-CoA + ADP + Phosphate | cytosol_0 | 6.2.1.13 | kb|g.575.peg.148 | -
Propanoate:CoA ligase (AMP-forming) | PPi + Propionyladenylate -> Propionate + ATP + H+ | cytosol_0 | 6.2.1.1, 6.2.1.17 | kb|g.575.peg.148 | -
Malonyl-CoA:pyruvate carboxyltransferase | Acetyl-CoA + Oxaloacetate -> Malonyl-CoA + Pyruvate | cytosol_0 | 2.1.3.1 | unknown gene | -

Subsystem: Propanoate metabolism